One subsystem of 837.83 (emmamglass/PATHGENN), a genome-scale metabolic model of Porphyromonas gingivalis: 62 reactions and 54 genes.
The model file names no subsystems; reactions are grouped by the subsystem or pathway that their identifiers have in BiGG, VMH, KEGG or MetaCyc, so a group may be only a fragment of its pathway.
The model names genes by KEGG entries, such as pgi:PG_1808. These are probably homologs, not this organism's own genes.

1. Gtp Diphosphokinase, EC 2.7.6.5
   ATP + GTP <=> AMP + 2 H+ + Guanosine 5'-triphosphate,3'-diphosphate  (cytosol)
   Genes: pgi:PG_1808 or pgi:PG_1530 or pgi:PG_1648

2. Guanosine-5'-Triphosphate,3'-Diphosphate Pyrophosphatase, EC 3.6.1.11, 3.6.1.40
   Guanosine 5'-triphosphate,3'-diphosphate + H2O => Phosphate + Guanosine 3',5'-bis(diphosphate) + H+  (cytosol)
   Genes: thet:F1847_00030 or pgt:PGTDC60_0562 or tav:G4V39_10830

3. Guanosine-3',5'-bis(diphosphate) 3'-pyrophosphohydrolase, EC 3.1.7.2
   H2O + Guanosine 3',5'-bis(diphosphate) => PPi + GDP  (cytosol)
   Genes: pgi:PG_1808 or pgi:PG_1648

4. 5-carboxyamino-1-(5-phospho-D-ribosyl)imidazole carboxymutase, EC 5.4.99.18
   5'-Phosphoribosyl-4-carboxy-5-aminoimidazole => 5-phosphoribosyl-5-carboxyaminoimidazole + H+  (cytosol)
   Genes: pgi:PG_0951

5. Glutamine Ribosylpyrophosphate 5-Phosphate Amidotransferase, EC 2.4.2.14
   L-Glutamine + PRPP + H2O => 5-Phosphoribosylamine + PPi + L-Glutamate + H+  (cytosol)
   Genes: pgi:PG_0528 or dpd:Deipe_0718

6. Phosphoribosylglycinamide Synthetase, EC 6.3.4.13
   ATP + Glycine + 5-Phosphoribosylamine => GAR + ADP + Phosphate + H+  (cytosol)
   Genes: pgi:PG_1360

7. Phosphoribosylglycinamide Formyltransferase, EC 2.1.2.2
   10-Formyltetrahydrofolate + GAR <=> H+ + Tetrahydrofolate + N-Formyl-GAR  (cytosol)
   Genes: pgi:PG_1766

8. 10-Formyltetrahydrofolate:5'-phosphoribosyl-5-amino-4-, EC 2.1.2.3
   10-Formyltetrahydrofolate + AICAR <=> FAICAR + Tetrahydrofolate  (cytosol)
   Genes: pgi:PG_1397

9. IMP 1,2-hydrolase (decyclizing), EC 2.1.2.3, 3.5.4.10
   FAICAR => H2O + IMP  (cytosol)
   Genes: pgi:PG_1397

10. IMP dehydrogenase, EC 1.1.1.205
   H2O + NAD + IMP <=> NADH + H+ + XMP  (cytosol)
   Genes: pgi:PG_0523 or mig:Metig_1011 or tko:TK0194

11. Xanthosine 5'-Phosphate Phosphohydrolase, EC 3.1.3.5
   H2O + XMP => Phosphate + Xanthosine  (cytosol)
   Genes: csh:Closa_3590 or acra:BSY15_3570 or pgi:PG_2163 or bxy:BXY_10430

12. Gmp Synthetase, EC 6.3.4.1, 6.3.5.2
   ATP + NH3 + XMP => PPi + AMP + 3 H+ + GMP  (cytosol)
   Genes: pgi:PG_0589

13. Guanylate Kinase, EC 2.7.4.8
   ATP + H+ + GMP <=> ADP + GDP  (cytosol)
   Genes: pgi:PG_0512

14. 5'-AMP nucleotidase, EC 3.1.3.5
   H2O + GMP <=> Phosphate + Guanosine  (cytosol)
   Genes: csh:Closa_3590 or acra:BSY15_3570 or pgi:PG_2163 or bxy:BXY_10430

15. GMP synthase, EC 6.3.5.2
   H2O + ATP + L-Glutamine + XMP => PPi + AMP + L-Glutamate + 3 H+ + GMP  (cytosol)
   Genes: pgi:PG_0589

16. ADENYLOSUCCINATE-SYNTHASE-RXN, EC 6.3.4.4
   GTP + L-Aspartate + IMP => Phosphate + GDP + 2 H+ + Adenylosuccinate  (cytosol)
   Genes: pgi:PG_0464

17. 6-N-(1,2-dicarboxyethyl)AMP AMP-lyase, EC 4.3.2.2
   Adenylosuccinate <=> AMP + Fumarate  (cytosol)
   Genes: pgi:PG_1123

18. 6-N-(1,2-Dicarboxyethyl)Amp Amp-Lyase, EC 4.3.2.2
   SAICAR <=> Fumarate + AICAR  (cytosol)
   Genes: pgi:PG_1123

19. 5'-AMP nucleotidase, EC 3.1.3.5, 3.1.3.99
   H2O + IMP <=> Phosphate + Inosine  (cytosol)
   Genes: csh:Closa_3590 or acra:BSY15_3570 or pgi:PG_2163 or bxy:BXY_10430

20. Phosphoribosylformylglycinamidine Synthase, EC 6.3.5.3
   H2O + ATP + L-Glutamine + N-Formyl-GAR => ADP + Phosphate + L-Glutamate + H+ + 5'-Phosphoribosylformylglycinamidine  (cytosol)
   Genes: pgi:PG_0296

21. Phosphoribosylformylglycinamidine Cyclo-Ligase, EC 6.3.3.1
   5'-Phosphoribosylformylglycinamidine + ATP <=> AIR + ADP + Phosphate + H+  (cytosol)
   Genes: pgi:PG_0075

22. Sulfate Adenylyltransferase, EC 2.7.7.4
   APS + PPi => Sulfate + ATP  (cytosol)
   Genes: bju:BJ6T_83700 or nde:NIDE0411 or asz:ASN_3690 or cad:Curi_c25190 or noa:BKM31_10935 or psey:GU243_10370

23. Adenylylsulfate Kinase, EC 2.7.1.25
   ATP + APS <=> 3-phosphoadenylylsulfate + ADP + H+  (cytosol)
   Genes: bju:BJ6T_83700 or nde:NIDE0411 or asz:ASN_3690 or cad:Curi_c25190 or noa:BKM31_10935

24. Diphosphate 5-Phospho-Alpha-D-Ribosyltransferase, EC 2.4.2.22, 2.4.2.7, 2.4.2.8
   Guanine + PRPP => GMP + PPi + H+  (cytosol)
   Genes: pgi:PG_2147 or pgi:PG_0792

25. Atp:Damp Phosphotransferase, EC 2.7.4.11, 2.7.4.3
   dAMP + ATP + H+ <=> dADP + ADP  (cytosol)
   Genes: pgi:PG_0791

26. 2'-Deoxyadenosine 5'-diphosphate:oxidized-thioredoxin, EC 1.17.4.1
   ADP + trdrd <=> H2O + dADP + trdox  (cytosol)
   Genes: erb:A4V01_17815 or pgi:PG_1129

27. 2'-Deoxyguanosine 5'-diphosphate:oxidized-thioredoxin, EC 1.17.4.1
   GDP + trdrd <=> dGDP + H2O + trdox  (cytosol)
   Genes: erb:A4V01_17815 or pgi:PG_1129

28. Dgmp Phosphotransferase, EC 2.7.4.12, 2.7.4.8
   dGMP + ATP + H+ <=> ADP + dGDP  (cytosol)
   Genes: pgi:PG_0512

29. Adenylokinase, EC 2.7.4.3
   ATP + AMP + H+ <=> 2 ADP  (cytosol)
   Genes: pgi:PG_0791

30. Hypoxanthine Phosphoribosyltransferase, EC 2.4.2.8
   HYXN + PRPP => IMP + PPi + H+  (cytosol)
   Genes: pgi:PG_0792

31. Adenylate Cyclase, Nucleus, EC 4.6.1.1
   ATP => cAMP + PPi + H+  (cytosol)
   Genes: lfs:HFV01_24045 or lbo:LBWT_16550 or lep:Lepto7376_4199 or pgi:PG_1282

32. Adenosine 3',5'-Phosphate 5'-Nucleotidohydrolase, Nucleus, EC 3.1.4.17, 3.1.4.53
   H2O + cAMP => AMP + H+  (cytosol)
   Genes: pms:KNP414_03441

33. Guanylate Cyclase, Nucleus, EC 4.6.1.1, 4.6.1.2
   GTP => cGMP + PPi + H+  (cytosol)
   Genes: lfs:HFV01_24045 or lbo:LBWT_16550 or lep:Lepto7376_4199 or pgi:PG_1282

34. 3.6.4.9-RXN, EC 3.6.1.15, 3.6.1.3, 3.6.1.5
   H2O + ATP => ADP + Phosphate + H+  (cytosol)
   Genes: enn:FRE64_03315 or laj:A0128_13885 or pgn:PGN_0492

35. 2',3'-Cyclic GMP 3'-nucleotidohydrolase, EC 3.1.4.16
   2',3'-Cyclic GMP + H2O <=> Gp + H+  (cytosol)
   Genes: pgi:PG_0171

36. 3'-nucleotidase (GMP), EC 3.1.3.6
   H2O + Gp => Guanosine + Phosphate  (cytosol)
   Genes: pgi:PG_0171

37. 2',3'-Cyclic AMP 3'-nucleotidohydrolase, EC 3.1.4.16
   2',3'-Cyclic AMP + H2O <=> 3'-AMP + H+  (cytosol)
   Genes: pgi:PG_0171

38. 3'-Adenosine monophosphate phosphohydrolase, EC 3.1.3.6
   H2O + 3'-AMP => Adenosine + Phosphate  (cytosol)
   Genes: pgi:PG_0171

39. Purine Nucleoside Phosphorylase, EC 2.4.2.1
   Phosphate + Adenosine <=> Adenine + Ribose 1-phosphate  (cytosol)
   Genes: pgi:PG_0558

40. ADENPRIBOSYLTRAN-RXN, EC 2.4.2.7, 2.4.2.8
   Adenine + PRPP => PPi + AMP + H+  (cytosol)
   Genes: pgi:PG_0792

41. Deoxyadenosine:orthophosphate ribosyltransferase, EC 2.4.2.1
   Adenine + deoxyribose-1-phosphate => Deoxyadenosine + Phosphate  (cytosol)
   Genes: pgi:PG_0558

42. Amp Phosphoribohydrolase, EC 3.2.2.4
   H2O + AMP <=> alpha-D-Ribose 5-phosphate + Adenine  (cytosol)
   Genes: pgi:PG_0948

43. Inosine:Phosphate Alpha-D-Ribosyltransferase, EC 2.4.2.1, 2.4.2.15
   HYXN + Ribose 1-phosphate => Inosine + Phosphate  (cytosol)
   Genes: pgi:PG_0558

44. Xanthosine:Orthophosphate Ribosyltransferase, EC 2.4.2.-, 2.4.2.1
   XAN + Ribose 1-phosphate => Xanthosine + Phosphate  (cytosol)
   Genes: pgi:PG_0558

45. Purine Nucleoside Phosphorylase, EC 2.4.2.1, 2.4.2.15
   Guanine + Ribose 1-phosphate => Phosphate + Guanosine  (cytosol)
   Genes: pgi:PG_0558

46. Deoxyguanosine:orthophosphate ribosyltransferase, EC 2.4.2.1, 2.4.2.4
   Guanine + deoxyribose-1-phosphate => Deoxyguanosine + Phosphate  (cytosol)
   Genes: pgi:PG_0558

47. dGTP triphosphohydrolase, EC 3.1.5.1
   H2O + dGTP <=> Deoxyguanosine + H+ + Triphosphate  (cytosol)
   Genes: pgt:PGTDC60_0276

48. Deoxyinosine:orthophosphate ribosyltransferase, EC 2.4.2.1, 2.4.2.4
   HYXN + deoxyribose-1-phosphate => Deoxyinosine + Phosphate  (cytosol)
   Genes: pgi:PG_0558

49. Bis(5'-Adenosyl)-Triphosphatase, EC 3.6.1.29
   ApppA + H2O => ADP + AMP + H+  (cytosol)
   Genes: kba:A0U89_01885

50. 5'-Nucleotidase, EC 3.1.3.5
   H2O + AMP => Phosphate + Adenosine  (cytosol)
   Genes: csh:Closa_3590 or acra:BSY15_3570 or pgi:PG_2163 or bxy:BXY_10430

51. 2'-Deoxyadenosine 5'-monophosphate phosphohydrolase, EC 3.1.3.5
   H2O + dAMP => Phosphate + Deoxyadenosine  (cytosol)
   Genes: csh:Closa_3590 or acra:BSY15_3570 or pgi:PG_2163 or bxy:BXY_10430

52. APS:ATP adenylyltransferase, EC 2.7.7.53
   ATP + APS => AppppA + Sulfate + H+  (cytosol)
   Genes: mmal:CKJ54_13250

53. ADP:ATP adenylyltransferase, EC 2.7.7.53
   ATP + ADP => Phosphate + H+ + AppppA  (cytosol)
   Genes: mmal:CKJ54_13250

54. 2'-Deoxyinosine-5'-triphosphate pyrophosphohydrolase, EC 3.6.1.-, 3.6.1.19
   dITP + H2O => dIMP + PPi + 2 H+  (cytosol)
   Genes: pgi:PG_1603 or pgi:PG_1703

55. XTP pyrophosphohydrolase, EC 3.6.1.-, 3.6.1.19, 3.6.1.66
   XTP + H2O => PPi + 2 H+ + XMP  (cytosol)
   Genes: pgi:PG_1603 or pgi:PG_1703

56. GTP diphosphohydrolase (diphosphate-forming), EC 3.6.1.19, 3.6.1.8
   H2O + GTP => PPi + 2 H+ + GMP  (cytosol)
   Genes: pgi:PG_1603 or pgi:PG_1703

57. 2'-Deoxyguanosine 5'-triphosphate diphosphohydrolase, EC 3.6.1.-, 3.6.1.19
   H2O + dGTP => PPi + 2 H+ + dGMP  (cytosol)
   Genes: pgi:PG_1603 or pgi:PG_1703

58. 2'-Deoxyguanosine 5'-monophosphate phosphohydrolase, EC 3.1.3.5
   H2O + dGMP => Phosphate + Deoxyguanosine  (cytosol)
   Genes: csh:Closa_3590 or acra:BSY15_3570 or pgi:PG_2163 or bxy:BXY_10430

59. Inosine 5'-triphosphate pyrophosphohydrolase, EC 3.6.1.-, 3.6.1.19, 3.6.1.8
   H2O + ITP => PPi + 2 H+ + IMP  (cytosol)
   Genes: pgi:PG_1603 or pgi:PG_1703

60. Phosphoribosylaminoimidazole-Succinocarboxamide Synthetase, EC 6.3.2.6
   ATP + L-Aspartate + 5'-Phosphoribosyl-4-carboxy-5-aminoimidazole => ADP + Phosphate + 2 H+ + SAICAR  (cytosol)
   Genes: pgi:PG_0976

61. Guanine Deaminase, EC 3.5.4.3
   H2O + H+ + Guanine => NH3 + XAN  (cytosol)
   Genes: pgt:PGTDC60_0572

62. Xmp:Pyrophosphate Phosphoribosyltransferase, EC 2.4.2.22, 2.4.2.8
   XAN + PRPP => XMP + PPi + H+  (cytosol)
   Genes: pgi:PG_2147 or pgi:PG_0792

Genes: thet:F1847_00030, pgt:PGTDC60_0562, tav:G4V39_10830, pgi:PG_1808, pgi:PG_1648, pgi:PG_1530, pgi:PG_0951, pgi:PG_0528, dpd:Deipe_0718, bju:BJ6T_83700, nde:NIDE0411, asz:ASN_3690, cad:Curi_c25190, noa:BKM31_10935, psey:GU243_10370, pgi:PG_2147, pgi:PG_0792, pgi:PG_0791, erb:A4V01_17815, pgi:PG_1129, pgi:PG_1360, pgi:PG_1123, pgi:PG_0523, mig:Metig_1011, tko:TK0194, pgi:PG_0075, lfs:HFV01_24045, lbo:LBWT_16550, lep:Lepto7376_4199, pgi:PG_1282, enn:FRE64_03315, laj:A0128_13885, pgn:PGN_0492, pgi:PG_0512, pgi:PG_0171, pgi:PG_0464, pgi:PG_0558, kba:A0U89_01885, csh:Closa_3590, acra:BSY15_3570, pgi:PG_2163, bxy:BXY_10430, mmal:CKJ54_13250, pgi:PG_1397, pgi:PG_0948, pgi:PG_1766, pgi:PG_0589, pgi:PG_1603, pgi:PG_1703, pgi:PG_0296, pgt:PGTDC60_0276, pgi:PG_0976, pgt:PGTDC60_0572, pms:KNP414_03441

Subsystem: Purine metabolism